AGORA2 Salmonella enterica subsp enterica serovar Newport str CVM 33953: Cholesterol metabolism
Organism: Salmonella enterica subsp enterica serovar Newport str CVM 33953
5 reactions and 7 genes.

1. Dimethylallyltranstransferase, EC 2.5.1.1
   Dimethylallyl diphosphate + Isopentenyl diphosphate → Geranyl diphosphate + Diphosphate  (cytosol)
   Genes: unknown gene and (WP_000348074.1 or SEEN953_RS31535) and unknown gene and (WP_001047354.1 or SEEN953_RS27595)

2. Geranyltranstransferase, EC 2.5.1.10
   Geranyl diphosphate + Isopentenyl diphosphate → Farnesyl diphosphate + Diphosphate  (cytosol)
   Genes: ((WP_001047354.1 or SEEN953_RS27595) and unknown gene and (WP_000348074.1 or SEEN953_RS31535) and unknown gene) or (SEEN953_RS31535 or WP_000348074.1)

3. Farnesyltranstransferase, EC 2.5.1.29
   Farnesyl diphosphate + Isopentenyl diphosphate → 2-trans,6-trans,10-trans-geranylgeranyl diphosphate(3-) + Diphosphate  (cytosol)
   Genes: WP_001047354.1 or SEEN953_RS27595

4. Farnesyltranstransferase (Trans, Trans, Cis-Geranylgeranyl Diphosphate-Generating), EC 2.5.1.-
   Farnesyl diphosphate + Isopentenyl diphosphate → Diphosphate + trans,trans,cis-Geranylgeranyl diphosphate  (cytosol)
   Genes: SEEN953_RS44875

5. Squalene epoxidase (nad[c])
   H+ + NADH + O2 + squalene → (S)-2,3-epoxysqualene + H2O + NAD+  (cytosol)
   Genes: WP_000826825.1 or WP_000007297.1

Genes: WP_000348074.1, SEEN953_RS31535, WP_001047354.1, SEEN953_RS27595, SEEN953_RS44875, WP_000826825.1, WP_000007297.1